AGORA2 Vibrio parahaemolyticus 10329: NAD metabolism
Organism: Vibrio parahaemolyticus 10329
16 reactions and 19 genes.

1. L-aspartate oxidase, EC 1.4.3.16
   L-aspartate + H2O + O2 -> Hydrogen peroxide + Ammonium + Oxaloacetate  (cytosol)
   Genes: LG43_RS00320

2. L-aspartate oxidase, EC 1.4.3.16
   L-aspartate + Fumarate -> H+ + Iminoaspartate + Succinate  (cytosol)

3. quinolinate synthase, EC 4.1.99.-
   Dihydroxyacetone phosphate + Iminoaspartate -> 2 H2O + phosphate + quinolinate(2-)  (cytosol)
   Genes: LG43_RS06800

4. Nicotinate-Nucleotide Diphosphorylase (Carboxylating), EC 2.4.2.19
   2 H+ + 5-Phospho-alpha-D-ribose 1-diphosphate + quinolinate(2-) -> CO2 + Nicotinate D-ribonucleotide + Diphosphate  (cytosol)
   Genes: LG43_RS00690

5. Nicotinate-Nucleotide Adenylyltransferase, EC 2.7.7.1, 2.7.7.18
   ATP + H+ + Nicotinate D-ribonucleotide -> Deamino-NAD+ + Diphosphate  (cytosol)
   Genes: LG43_RS16200

6. NAD synthase (nh3), EC 6.3.1.5, 6.3.5.1
   ATP + Deamino-NAD+ + Ammonium -> AMP + H+ + NAD+ + Diphosphate  (cytosol)
   Genes: LG43_RS16195

7. Nicotinate-nucleotide dimethylbenzimidazole phosphoribosyltransferase, EC 2.4.2.21
   5,6-Dimethylbenzimidazole + Nicotinate D-ribonucleotide -> N1-(5-Phospho-alpha-D-ribosyl)-5,6-dimethylbenzimidazole + H+ + Nicotinate  (cytosol)
   Genes: LG43_RS05690

8. NAPRTase, EC 2.4.2.11
   H+ + Nicotinate + 5-Phospho-alpha-D-ribose 1-diphosphate -> Nicotinate D-ribonucleotide + Diphosphate  (cytosol)
   Genes: LG43_RS15740

9. Nicotinate D-Ribonucleotide Phosphohydrolase, EC 3.1.3.-, 3.1.3.5
   H2O + Nicotinate D-ribonucleotide -> Nicotinate D-ribonucleoside + phosphate  (cytosol)
   Genes: LG43_RS15680 or LG43_RS08275 or LG43_RS18185 or LG43_RS06170

10. nucleotide phosphatase, EC 2.4.2.1
   H+ + Nicotinate + alpha-D-Ribose 1-phosphate <-> Nicotinate D-ribonucleoside + phosphate  (cytosol)
   Genes: LG43_RS01125 or LG43_RS21060

11. L-aspartate oxidase, EC 1.4.3.16
   L-aspartate + O2 -> Hydrogen peroxide + H+ + Iminoaspartate  (cytosol)
   Genes: LG43_RS00320

12. NAD Kinase, EC 2.7.1.23
   ATP + NAD+ -> ADP + H+ + NADP+  (cytosol)
   Genes: LG43_RS08835

13. NAD kinase (dTTP), EC 2.7.1.23
   dTTP + NAD+ -> dTDP + H+ + NADP+  (cytosol)
   Genes: LG43_RS08835

14. Purine-Nucleoside Phosphorylase, EC 2.4.2.-, 2.4.2.1
   phosphate + N-Ribosylnicotinamide <-> H+ + Nicotinamide + alpha-D-Ribose 1-phosphate  (cytosol)
   Genes: (LG43_RS01125 or LG43_RS21060) or LG43_RS19145

15. nicotinamidase, EC 3.5.1.19
   H2O + Nicotinamide -> Nicotinate + Ammonium  (cytosol)
   Genes: LG43_RS15730

16. NAD(P) transhydrogenase (B-specific), EC 1.6.1.1
   NAD+ + NADPH <-> NADH + NADP+  (cytosol)
   Genes: LG43_RS09475 or LG43_RS18405 or LG43_RS18400